1841868.3 (emmamglass/ProbioticsAndWomensHealth): Vitamin B6 metabolism
Organism: Provencibacterium massiliense
11 reactions and 9 genes.
The model file names no subsystems; reactions are grouped by the subsystem or pathway that their identifiers have in BiGG, VMH, KEGG or MetaCyc, so a group may be only a fragment of its pathway.
Identifiers like abae:CL176_07285 are KEGG genes, often of other species, which seem to stand in for this genome's matching genes.

1. Pyridoxine:oxygen oxidoreductase (deaminating) (rxn01252_c), EC 1.1.3.12, 1.4.3.5
   Pyridoxol + O2 → Pyridoxal + H2O2  (cytosol)
   Genes: abae:CL176_07285 or elm:ELI_2115 or metz:METMT2_0748

2. Rxnbwi-11.D (rxn38691_c), EC 2.7.1.35
   ATP + Pyridoxal ⇌ ADP + Pyridoxal phosphate + H+  (cytosol)
   Genes: ccel:CCDG5_1749

3. Pyridoxamine:oxygen oxidoreductase (deaminating) (rxn01251_c), EC 1.4.3.5
   PM + H2O + O2 → NH3 + H2O2 + Pyridoxal  (cytosol)
   Genes: abae:CL176_07285 or elm:ELI_2115 or metz:METMT2_0748

4. O-Phospho-4-hydroxy-L-threonine:2-oxoglutarate aminotransferase (rxn03445_c), EC 2.6.1.52
   4-(Phosphonooxy)-threonine + 2-Oxoglutarate ⇌ 2-Oxo-3-hydroxy-4-phosphobutanoate + L-Glutamate  (cytosol)
   Genes: rch:RUM_03920

5. 2.7.1.35 (Plastidal) (rxn38692_c), EC 2.7.1.-
   ATP + Pyridoxol ⇌ ADP + H+ + Pyridoxine phosphate  (cytosol)
   Genes: ccel:CCDG5_1749

6. 1.4.3.5 (Plastidal) (rxn38693_c)
   O2 + Pyridoxine phosphate → Pyridoxal phosphate + H2O2  (cytosol)
   Genes: abae:CL176_07285 or elm:ELI_2115 or metz:METMT2_0748

7. 2.7.1.35 (Plastidal) (rxn38694_c)
   ATP + PM ⇌ ADP + H+ + Pyridoxamine phosphate  (cytosol)
   Genes: ccel:CCDG5_1749

8. 1.4.3.5 (Plastidal) (rxn31960_c)
   Pyridoxamine phosphate + H2O + O2 → NH3 + Pyridoxal phosphate + H2O2  (cytosol)
   Genes: abae:CL176_07285 or elm:ELI_2115 or metz:METMT2_0748

9. O-Phospho-4-hydroxy-L-threonine phospho-lyase (adding water) (rxn03446_c), EC 4.2.3.1
   H2O + 4-(Phosphonooxy)-threonine → 4-Hydroxy-L-threonine + Phosphate  (cytosol)
   Genes: esr:ES1_20390 or tpie:A7C91_06780 or tpaf:A3L08_04545

10. NAD-dependent threonine 4-phosphate dehydrogenase (rxn03951_c), EC 1.1.1.262
   NAD + 4-(Phosphonooxy)-threonine ⇌ 2-Amino-3-oxo-4-phosphonooxybutyrate + NADH + H+  (cytosol)
   Genes: rhj:HZY79_12550

11. rxn05116 (rxn05116_c)
   H+ + 2-Amino-3-oxo-4-phosphonooxybutyrate → 3-Amino-2-oxopropyl phosphate + CO2  (cytosol)
   Genes: rhj:HZY79_12550